Nucleotides in an organism or community that the file does not name
Subsystem of Renz2020 - GEM of Human alveolar macrophage with SARS-CoV-2 (MSBIDynamics/HMPV-Host-VBOF), a genome-scale metabolic model of an organism or community that the file does not name. It holds 91 reactions.
The model file names no subsystems; reactions are grouped by the subsystem or pathway that their identifiers have in BiGG, VMH, KEGG or MetaCyc, so a group may be only a fragment of its pathway.

1. Adentylate kinase  GTP, EC 2.7.4.4, 2.7.4.10
   AMP + GTP ⇌ ADP + GDP  (mitochondrion)

2. Adenylate kinase (d form)
   DAMP + DATP ⇌ 2 DADP  (cytoplasm)

3. Cytidylate kinase (dCMP,dATP)
   DATP + DCMP ⇌ DADP + DCDP  (cytoplasm)

4. Cytidylate kinase (CMP,dATP)
   CMP + DATP ⇌ CDP + DADP  (cytoplasm)

5. Cytidylate kinase (CMP,dGTP)
   CMP + DGTP ⇌ CDP + DGDP  (cytoplasm)

6. Cytidylate kinase (CMP)(GTP)
   CMP + GTP ⇌ CDP + GDP  (cytoplasm)

7. Cytidylate kinase (CMP,UTP)
   CMP + UTP ⇌ CDP + UDP  (cytoplasm)

8. Cytidylate kinase (CMP,dCTP)
   CMP + DCTP ⇌ CDP + DCDP  (cytoplasm)

9. UMP kinase (CTP)
   CTP + UMP ⇌ CDP + UDP  (cytoplasm)

10. Cytidylate kinase (dCMP,dGTP)
   DCMP + DGTP ⇌ DCDP + DGDP  (cytoplasm)

11. Cytidylate kinase (dCMP,dCTP)
   DCMP + DCTP ⇌ 2 DCDP  (cytoplasm)

12. Cytidylate kinase (dCMP,UTP)
   DCMP + UTP ⇌ DCDP + UDP  (cytoplasm)

13. Cytidylate kinase (dCMP)(GTP)
   DCMP + GTP ⇌ DCDP + GDP  (cytoplasm)

14. Nucleoside-diphosphatase (dCDP), EC 3.6.1.6, 3.6.1.12
   DCDP + H2O → DCMP + H+ + Phosphate  (cytoplasm)

15. UMP kinase (dCTP)
   DCTP + UMP ⇌ DCDP + UDP  (cytoplasm)

16. UMP kinase (dGTP)
   DGTP + UMP ⇌ DGDP + UDP  (cytoplasm)

17. UMP kinase (dATP)
   DATP + UMP ⇌ DADP + UDP  (cytoplasm)

18. ADPglucose diphosphatase, EC 3.6.1.21, 3.6.1.13, 3.6.1.9
   ADPglucose + H2O → AMP + D-Glucose 1-phosphate + 2 H+  (cytoplasm)

19. ADPmannose diphosphatase, EC 3.6.1.21
   Adenosine-5'-Diphosphate-D-Mannose + H2O → AMP + 2 H+ + D-Mannose 1-phosphate  (cytoplasm)

20. ADPribose diphosphatase (mitochondrial), EC 3.6.1.13
   ADPribose + H2O → AMP + 2 H+ + Alpha-D-Ribose 5-phosphate  (mitochondrion)

21. Adenosine monophosphate deaminase, EC 3.5.4.17, 3.5.4.6
   AMP + H+ + H2O → IMP + Ammonium  (cytoplasm)

22. Ap4A hydrolase, asymmetrically, EC 3.6.1.17, 3.6.1.61
   P1,P4-Bis(5'-adenosyl) tetraphosphate + H2O → AMP + ATP + 2 H+  (cytoplasm)

23. ATP diphosphohydrolase, EC 3.6.1.5
   ATP + 2 H2O → AMP + 2 H+ + 2 Phosphate  (extracellular)

24. ATP diphosphohydrolase, EC 3.6.1.53, 3.1.3.2, 3.6.1.5, 3.6.1.9, 3.6.1.15, 3.1.3.-
   ADP + H2O → AMP + H+ + Phosphate  (extracellular)

25. 3'-Phospho-5'-adenylyl sulfate 3'-phosphohydrolase, EC 3.1.3.7
   H2O + 3'-Phosphoadenylyl sulfate → Adenosine 5'-phosphosulfate + Phosphate  (cytoplasm)

26. Cytidine kinase (ATP), mitochondrial, EC 2.7.1.213, 2.7.1.48
   ATP + Cytidine → ADP + CMP + H+  (mitochondrion)

27. Cytidine deaminase, nuclear, EC 3.5.4.5
   Cytidine + H+ + H2O → Ammonium + Uridine  (nucleus)

28. Cytidylate kinase (CMP,dGTP),nuclear
   CMP + DGTP ⇌ CDP + DGDP  (nucleus)

29. Cytidylate kinase (dCMP,CTP),nuclear
   CTP + DCMP ⇌ CDP + DCDP  (nucleus)

30. Cytidylate kinase (CMP),nuclear
   CMP + GTP ⇌ CDP + GDP  (nucleus)

31. Cytidylate kinase (CMP,CTP),nuclear
   CMP + CTP ⇌ 2 CDP  (nucleus)

32. Cytidylate kinase (CMP,UTP),nuclear
   CMP + UTP ⇌ CDP + UDP  (nucleus)

33. Cytidylate kinase (CMP,dATP),nuclear
   CMP + DATP ⇌ CDP + DADP  (nucleus)

34. Cytidylate kinase (CMP,dCTP),nuclear
   CMP + DCTP ⇌ CDP + DCDP  (nucleus)

35. UMP kinase (CTP),nuclear
   CTP + UMP ⇌ CDP + UDP  (nucleus)

36. Cytidylate kinase (dCMP,dGTP),nuclear
   DCMP + DGTP ⇌ DCDP + DGDP  (nucleus)

37. Cytidylate kinase (dCMP,dCTP),nuclear
   DCMP + DCTP ⇌ 2 DCDP  (nucleus)

38. Cytidylate kinase (dCMP,dATP),nuclear
   DATP + DCMP ⇌ DADP + DCDP  (nucleus)

39. UMP kinase (dATP),nuclear
   DATP + UMP ⇌ DADP + UDP  (nucleus)

40. Cytidylate kinase (dCMP,CTP),nuclear
   DCMP + UTP ⇌ DCDP + UDP  (nucleus)

41. Cytidylate kinase (dCMP),nuclear, EC 2.7.4.14, 2.7.4.25, 2.7.4.13
   ATP + DCMP ⇌ ADP + DCDP  (nucleus)

42. Cytidylate kinase (dCMP,GTP),nuclear
   DCMP + GTP ⇌ DCDP + GDP  (nucleus)

43. UMP kinase (dCTP),nuclear
   DCTP + UMP ⇌ DCDP + UDP  (nucleus)

44. UMP kinase (dGTP),nuclear
   DGTP + UMP ⇌ DGDP + UDP  (nucleus)

45. Cytidylate kinase (CMP),mitochondrial, EC 2.7.4.14, 2.7.4.25
   ATP + CMP ⇌ ADP + CDP  (mitochondrion)

46. ATP:CDP phosphotransferase, mitochondria, EC 2.7.4.6
   ATP + CDP ⇌ ADP + CTP  (mitochondrion)

47. Deoxyadenosine deaminase, extracellular, EC 3.5.4.4
   dad-2 + H+ + H2O → Deoxyinosine + Ammonium  (extracellular)

48. Deoxycytidine kinase, nuclear (ATP), EC 2.7.1.145, 2.7.1.74, 2.7.1.213
   ATP + Deoxycytidine ⇌ ADP + DCMP + H+  (nucleus)

49. Deoxycytidine kinase, nuclear (UTP), EC 2.7.1.74
   Deoxycytidine + UTP ⇌ DCMP + H+ + UDP  (nucleus)

50. Deoxyguanosine kinase, EC 2.7.1.145, 2.7.1.113, 2.7.1.74
   ATP + Deoxyguanosine → ADP + DGMP + H+  (mitochondrion)

51. Deoxyguanylate kinase (dGMP:dATP) (mitochondrial)
   DATP + DGMP ⇌ DADP + DGDP  (mitochondrion)

52. Nucleoside-diphosphate kinase, mitochondria, EC 2.7.4.6
   ATP + DADP ⇌ ADP + DATP  (mitochondrion)

53. Nucleoside-diphosphate kinase (ATP:dGDP), mitochondrial, EC 2.7.4.6
   ATP + DGDP ⇌ ADP + DGTP  (mitochondrion)

54. Guanosine kinase (mitochondrial), EC 2.7.1.73
   ATP + Guanosine → ADP + GMP + H+  (mitochondrion)

55. Guanylate kinase (GMP:ATP), mitochondrial, EC 2.7.4.8
   ATP + GMP ⇌ ADP + GDP  (mitochondrion)

56. Nucleoside-diphosphatase (IDP), extracellular, EC 3.6.1.64, 3.6.1.5, 3.6.1.6
   H2O + IDP → H+ + IMP + Phosphate  (extracellular)

57. Nucleoside-diphosphatase (GDP), extracellular, EC 3.6.1.42, 3.6.1.5, 3.6.1.6
   GDP + H2O → GMP + H+ + Phosphate  (extracellular)

58. 5'-nucleotidase (GMP), extracellular, EC 3.1.3.5
   GMP + H2O → Guanosine + Phosphate  (extracellular)

59. Nucleoside-diphosphatase (UDP), endoplasmic reticulum, EC 3.1.3.2, 3.6.1.5, 3.6.1.6, 3.6.1.9
   H2O + UDP → H+ + Phosphate + UMP  (endoplasmic_reticulum)

60. Nucleoside-diphosphatase (UDP), extracellular, EC 3.1.3.2, 3.6.1.5, 3.6.1.6, 3.6.1.9
   H2O + UDP → H+ + Phosphate + UMP  (extracellular)

61. 5'-nucleotidase (UMP), extracellular, EC 3.1.3.5
   H2O + UMP → Phosphate + Uridine  (extracellular)

62. Nucleoside-diphosphatase (UDP), Golgi apparatus, EC 3.1.3.2, 3.6.1.5, 3.6.1.6, 3.6.1.9
   H2O + UDP → H+ + Phosphate + UMP  (Golgi)

63. Nucleoside-diphosphatase (dUDP), EC 3.6.1.23
   DUDP + H2O → DUMP + H+ + Phosphate  (cytoplasm)

64. Nucleoside-diphosphatase (UTP), extracellular, EC 3.1.3.2, 3.6.1.5, 3.6.1.39, 3.6.1.15
   H2O + UTP → H+ + Phosphate + UDP  (extracellular)

65. Nucleoside-diphosphate kinase (ATP dIDP), EC 2.7.4.6
   ATP + DIDP; 2'-deoxyinosine-5'-diphosphate(3-) ⇌ ADP + DITP(4-)  (cytoplasm)

66. Nucleoside-diphosphate kinase (ATP:dIDP), mitochondrial, EC 2.7.4.6
   ATP + DIDP; 2'-deoxyinosine-5'-diphosphate(3-) ⇌ ADP + DITP(4-)  (mitochondrion)

67. Nucleoside-diphosphate kinase (ATP:dIDP), nuclear, EC 2.7.4.6
   ATP + DIDP; 2'-deoxyinosine-5'-diphosphate(3-) ⇌ ADP + DITP(4-)  (nucleus)

68. Nucleoside-diphosphate kinase (ATP:GDP), mitochondrial, EC 2.7.4.6
   ATP + GDP ⇌ ADP + GTP  (mitochondrion)

69. ATP:UDP phosphotransferase, mitochondria, EC 2.7.4.6
   ATP + UDP ⇌ ADP + UTP  (mitochondrion)

70. ATP:dTDP phosphotransferase, mitochondria, EC 2.7.4.6
   ATP + DTDP ⇌ ADP + DTTP  (mitochondrion)

71. ATP:dCDP phosphotransferase, mitochondria, EC 2.7.4.6
   ATP + DCDP ⇌ ADP + DCTP  (mitochondrion)

72. ATP:IDP phosphotransferase, mitochondria, EC 2.7.4.6
   ATP + IDP ⇌ ADP + ITP  (mitochondrion)

73. 5'-nucleotidase (dUMP),mitochondrial, EC 3.1.3.89, 3.1.3.5
   DUMP + H2O → Deoxyuridine + Phosphate  (mitochondrion)

74. 5'-nucleotidase (UMP), mitochondrial, EC 3.1.3.5
   H2O + UMP → Phosphate + Uridine  (mitochondrion)

75. 5'-nucleotidase (CMP), extracellular, EC 3.1.3.5, 3.1.3.91
   CMP + H2O → Cytidine + Phosphate  (extracellular)

76. 5'-nucleotidase (dTMP), mitochondrial, EC 3.1.3.35, 3.1.3.89, 3.1.3.5
   DTMP + H2O → Phosphate + Thymidine  (mitochondrion)

77. 5'-nucleotidase (AMP), extracellular, EC 3.1.3.5
   AMP + H2O → Adenosine + Phosphate  (extracellular)

78. Adenosine deaminase, extracellular, EC 3.5.4.4
   Adenosine + H+ + H2O → Inosine + Ammonium  (extracellular)

79. Nucleoside-triphosphatase (GTP), EC 3.6.1.5, 3.6.5.1, 3.6.5.2, 3.6.5.3, 3.6.5.4, 3.6.5.5, 3.6.5.6, 3.6.1.15
   GTP + H2O → GDP + H+ + Phosphate  (extracellular)

80. 3',5'-cyclic-nucleotide phosphodiesterase,Golgi, EC 3.1.4.17, 3.1.4.53
   CAMP + H2O → AMP + H+  (Golgi)

81. 3',5'-cyclic-nucleotide phosphodiesterase, Golgi, EC 3.1.4.35, 3.1.4.17
   3',5'-Cyclic GMP + H2O → GMP + H+  (Golgi)

82. Sulfate adenylyltransferase, EC 2.7.7.4
   ATP + H+ + Sulfate → Adenosine 5'-phosphosulfate + Diphosphate  (cytoplasm)

83. Thioredoxin reductase  NADPH, EC 1.8.1.9, 1.6.4.5
   H+ + NADPH + Oxidized thioredoxin → NADP+ + Reduced thioredoxin  (mitochondrion)

84. UMP kinase (UTP)
   UMP + UTP ⇌ 2 UDP  (cytoplasm)

85. UMP kinase (UTP),nuclear
   UMP + UTP ⇌ 2 UDP  (nucleus)

86. UMP kinase (GTP)
   GTP + UMP ⇌ GDP + UDP  (cytoplasm)

87. UMP kinase (GTP),nuclear
   GTP + UMP ⇌ GDP + UDP  (nucleus)

88. UMP kinase (mitochondrial, ATP), EC 2.7.4.14, 2.7.4.22, 2.7.4.4
   ATP + UMP ⇌ ADP + UDP  (mitochondrion)

89. UMP kinase  nuclear, EC 2.7.4.14, 2.7.4.22, 2.7.4.4
   ATP + UMP ⇌ ADP + UDP  (nucleus)

90. Uridylate kinase (dUMP), mitochondrial, EC 2.7.4.9, 2.7.4.13, 2.7.4.4
   ATP + DUMP ⇌ ADP + DUDP  (mitochondrion)

91. ATP:dUDP phosphotransferase, mitochondria, EC 2.7.4.6
   ATP + DUDP ⇌ ADP + DUTP  (mitochondrion)